blankName (saracardoso/Metabolic_Models): Arachidonic acid metabolism
Organism: Homo sapiens
118 reactions and 107 genes.

1. MAR00931, EC 1.14.14.1
   arachidonate + H+ + NADPH + O2 -> 7-HETE + H2O + NADP+  (cytosol)
   Genes: CYP3A43 or CYP2D6 or CYP3A5 or CYP2C18 or CYP2E1 or CYP2J2 or CYP19A1 or CYP1B1 or CYP2C9 or CYP2C8 or CYP1A1 or CYP1A2 or CYP4B1 or CYP2U1 or CYP3A4 or CYP3A7 or CYP2C19 or CYP2S1 or CYP4F11 or CYP4Z1 or CYP4F12 or CYP4X1 or CYP4F8 or CYP2B6 or CYP2F1 or CYP2A13 or CYP2A7 or CYP2A6 or CYP3A7-CYP3A51P

2. MAR00932, EC 1.14.14.1
   arachidonate + H+ + NADPH + O2 -> 8-HETE + H2O + NADP+  (cytosol)
   Genes: CYP3A43 or CYP2D6 or CYP3A5 or CYP2C18 or CYP2E1 or CYP2J2 or CYP19A1 or CYP1B1 or CYP2C9 or CYP2C8 or CYP1A1 or CYP1A2 or CYP4B1 or CYP2U1 or CYP3A4 or CYP3A7 or CYP2C19 or CYP2S1 or CYP4F11 or CYP4Z1 or CYP4F12 or CYP4X1 or CYP4F8 or CYP2B6 or CYP2F1 or CYP2A13 or CYP2A7 or CYP2A6 or CYP3A7-CYP3A51P

3. MAR00933, EC 1.14.14.1
   arachidonate + H+ + NADPH + O2 -> 9-HETE + H2O + NADP+  (cytosol)
   Genes: CYP3A43 or CYP2D6 or CYP3A5 or CYP2C18 or CYP2E1 or CYP2J2 or CYP19A1 or CYP1B1 or CYP2C9 or CYP2C8 or CYP1A1 or CYP1A2 or CYP4B1 or CYP2U1 or CYP3A4 or CYP3A7 or CYP2C19 or CYP2S1 or CYP4F11 or CYP4Z1 or CYP4F12 or CYP4X1 or CYP4F8 or CYP2B6 or CYP2F1 or CYP2A13 or CYP2A7 or CYP2A6 or CYP3A7-CYP3A51P

4. MAR00934, EC 1.14.14.1
   arachidonate + H+ + NADPH + O2 -> 10-HETE + H2O + NADP+  (cytosol)
   Genes: CYP3A43 or CYP2D6 or CYP3A5 or CYP2C18 or CYP2E1 or CYP2J2 or CYP19A1 or CYP1B1 or CYP2C9 or CYP2C8 or CYP1A1 or CYP1A2 or CYP4B1 or CYP2U1 or CYP3A4 or CYP3A7 or CYP2C19 or CYP2S1 or CYP4F11 or CYP4Z1 or CYP4F12 or CYP4X1 or CYP4F8 or CYP2B6 or CYP2F1 or CYP2A13 or CYP2A7 or CYP2A6 or CYP3A7-CYP3A51P

5. MAR00935, EC 1.14.14.1
   arachidonate + H+ + NADPH + O2 -> 11-HETE + H2O + NADP+  (cytosol)
   Genes: CYP3A43 or CYP2D6 or CYP3A5 or CYP2C18 or CYP2E1 or CYP2J2 or CYP19A1 or CYP1B1 or CYP2C9 or CYP2C8 or CYP1A1 or CYP1A2 or CYP4B1 or CYP2U1 or CYP3A4 or CYP3A7 or CYP2C19 or CYP2S1 or CYP4F11 or CYP4Z1 or CYP4F12 or CYP4X1 or CYP4F8 or CYP2B6 or CYP2F1 or CYP2A13 or CYP2A7 or CYP2A6 or CYP3A7-CYP3A51P

6. MAR00936, EC 1.14.14.1
   arachidonate + H+ + NADPH + O2 -> 13-HETE + H2O + NADP+  (cytosol)
   Genes: CYP3A43 or CYP2D6 or CYP3A5 or CYP2C18 or CYP2E1 or CYP2J2 or CYP19A1 or CYP1B1 or CYP2C9 or CYP2C8 or CYP1A1 or CYP1A2 or CYP4B1 or CYP2U1 or CYP3A4 or CYP3A7 or CYP2C19 or CYP2S1 or CYP4F11 or CYP4Z1 or CYP4F12 or CYP4X1 or CYP4F8 or CYP2B6 or CYP2F1 or CYP2A13 or CYP2A7 or CYP2A6 or CYP3A7-CYP3A51P

7. MAR00937, EC 1.14.14.1
   arachidonate + H+ + NADPH + O2 -> 16(R)-HETE + H2O + NADP+  (cytosol)
   Genes: CYP3A43 or CYP2D6 or CYP3A5 or CYP2C18 or CYP2E1 or CYP2J2 or CYP19A1 or CYP1B1 or CYP2C9 or CYP2C8 or CYP1A1 or CYP1A2 or CYP4B1 or CYP2U1 or CYP3A4 or CYP3A7 or CYP2C19 or CYP2S1 or CYP4F11 or CYP4Z1 or CYP4F12 or CYP4X1 or CYP4F8 or CYP2B6 or CYP2F1 or CYP2A13 or CYP2A7 or CYP2A6

8. MAR00938, EC 1.14.14.1
   arachidonate + H+ + NADPH + O2 -> 17-HETE + H2O + NADP+  (cytosol)
   Genes: CYP3A43 or CYP2D6 or CYP3A5 or CYP2C18 or CYP2E1 or CYP2J2 or CYP19A1 or CYP1B1 or CYP2C9 or CYP2C8 or CYP1A1 or CYP1A2 or CYP4B1 or CYP2U1 or CYP3A4 or CYP3A7 or CYP2C19 or CYP2S1 or CYP4F11 or CYP4Z1 or CYP4F12 or CYP4X1 or CYP4F8 or CYP2B6 or CYP2F1 or CYP2A13 or CYP2A7 or CYP2A6 or CYP3A7-CYP3A51P

9. MAR00939, EC 1.14.14.1
   arachidonate + H+ + NADPH + O2 -> 18-HETE + H2O + NADP+  (cytosol)
   Genes: CYP3A43 or CYP2D6 or CYP3A5 or CYP2C18 or CYP2E1 or CYP2J2 or CYP19A1 or CYP1B1 or CYP2C9 or CYP2C8 or CYP1A1 or CYP1A2 or CYP4B1 or CYP2U1 or CYP3A4 or CYP3A7 or CYP2C19 or CYP2S1 or CYP4F11 or CYP4Z1 or CYP4F12 or CYP4X1 or CYP4F8 or CYP2B6 or CYP2F1 or CYP2A13 or CYP2A7 or CYP2A6 or CYP3A7-CYP3A51P

10. MAR00940, EC 1.14.14.1
   arachidonate + H+ + NADPH + O2 -> 19(S)-HETE + H2O + NADP+  (cytosol)
   Genes: CYP3A43 or CYP2D6 or CYP3A5 or CYP2C18 or CYP2E1 or CYP2J2 or CYP19A1 or CYP1B1 or CYP2C9 or CYP2C8 or CYP1A1 or CYP1A2 or CYP4B1 or CYP2U1 or CYP3A4 or CYP3A7 or CYP2C19 or CYP2S1 or CYP4F11 or CYP4Z1 or CYP4F12 or CYP4X1 or CYP4F8 or CYP2B6 or CYP2F1 or CYP2A13 or CYP2A7 or CYP2A6

11. MAR00941, EC 1.14.15.3
   arachidonate + H+ + NADPH + O2 -> 20-hydroxy-arachidonate + H2O + NADP+  (cytosol)
   Genes: CYP4A22 or CYP4A11

12. MAR00942, EC 1.14.14.1
   arachidonate + H+ + NADPH + O2 -> 5,6-EET + H2O + NADP+  (cytosol)
   Genes: CYP3A43 or CYP2D6 or CYP3A5 or CYP2C18 or CYP2E1 or CYP2J2 or CYP19A1 or CYP1B1 or CYP2C9 or CYP2C8 or CYP1A1 or CYP1A2 or CYP4B1 or CYP2U1 or CYP3A4 or CYP3A7 or CYP2C19 or CYP2S1 or CYP4F11 or CYP4Z1 or CYP4F12 or CYP4X1 or CYP4F8 or CYP2B6 or CYP2F1 or CYP2A13 or CYP2A7 or CYP2A6

13. MAR00945, EC 3.3.2.9, 3.3.2.10
   5,6-EET + H2O -> 5,6-DHET  (cytosol)
   Genes: EPHX2 or EPHX1

14. MAR00943, EC 1.14.14.1
   arachidonate + FADH2 + O2 -> 5,6-EET + FAD + H2O  (cytosol)
   Genes: CYP3A43 or CYP2D6 or CYP3A5 or CYP2C18 or CYP2E1 or CYP2J2 or CYP19A1 or CYP1B1 or CYP2C9 or CYP2C8 or CYP1A1 or CYP1A2 or CYP4B1 or CYP2U1 or CYP3A4 or CYP3A7 or CYP2C19 or CYP2S1 or CYP4F11 or CYP4Z1 or CYP4F12 or CYP4X1 or CYP4F8 or CYP2B6 or CYP2F1 or CYP2A13 or CYP2A7 or CYP2A6 or CYP3A7-CYP3A51P
   Evidence: PMID 8651708

15. MAR00944, EC 1.14.14.1
   arachidonate + FADH2 + O2 -> 5,6-EET + FAD + H2O  (endoplasmic reticulum)
   Genes: CYP3A43 or CYP2D6 or CYP3A5 or CYP2C18 or CYP2E1 or CYP2J2 or CYP19A1 or CYP1B1 or CYP2C9 or CYP2C8 or CYP1A1 or CYP1A2 or CYP4B1 or CYP2U1 or CYP3A4 or CYP3A7 or CYP2C19 or CYP2S1 or CYP4F11 or CYP4Z1 or CYP4F12 or CYP4X1 or CYP4F8 or CYP2B6 or CYP2F1 or CYP2A13 or CYP2A7 or CYP2A6 or CYP3A7-CYP3A51P
   Evidence: PMID 8651708

16. MAR00946, EC 1.14.14.1
   arachidonate + H+ + NADPH + O2 -> 8,9-EET + H2O + NADP+  (cytosol)
   Genes: CYP3A43 or CYP2D6 or CYP3A5 or CYP2C18 or CYP2E1 or CYP2J2 or CYP19A1 or CYP1B1 or CYP2C9 or CYP2C8 or CYP1A1 or CYP1A2 or CYP4B1 or CYP2U1 or CYP3A4 or CYP3A7 or CYP2C19 or CYP2S1 or CYP4F11 or CYP4Z1 or CYP4F12 or CYP4X1 or CYP4F8 or CYP2B6 or CYP2F1 or CYP2A13 or CYP2A7 or CYP2A6

17. MAR00949, EC 3.3.2.9, 3.3.2.10
   8,9-EET + H2O -> 8,9-DHET  (cytosol)
   Genes: EPHX2 or EPHX1

18. MAR00947, EC 1.14.14.1
   arachidonate + FADH2 + O2 -> 8,9-EET + FAD + H2O  (cytosol)
   Genes: CYP3A43 or CYP2D6 or CYP3A5 or CYP2C18 or CYP2E1 or CYP2J2 or CYP19A1 or CYP1B1 or CYP2C9 or CYP2C8 or CYP1A1 or CYP1A2 or CYP4B1 or CYP2U1 or CYP3A4 or CYP3A7 or CYP2C19 or CYP2S1 or CYP4F11 or CYP4Z1 or CYP4F12 or CYP4X1 or CYP4F8 or CYP2B6 or CYP2F1 or CYP2A13 or CYP2A7 or CYP2A6 or CYP3A7-CYP3A51P
   Evidence: PMID 8651708

19. MAR00948, EC 1.14.14.1
   arachidonate + FADH2 + O2 -> 8,9-EET + FAD + H2O  (endoplasmic reticulum)
   Genes: CYP3A43 or CYP2D6 or CYP3A5 or CYP2C18 or CYP2E1 or CYP2J2 or CYP19A1 or CYP1B1 or CYP2C9 or CYP2C8 or CYP1A1 or CYP1A2 or CYP4B1 or CYP2U1 or CYP3A4 or CYP3A7 or CYP2C19 or CYP2S1 or CYP4F11 or CYP4Z1 or CYP4F12 or CYP4X1 or CYP4F8 or CYP2B6 or CYP2F1 or CYP2A13 or CYP2A7 or CYP2A6 or CYP3A7-CYP3A51P
   Evidence: PMID 8651708

20. MAR00950, EC 1.14.14.1
   arachidonate + H+ + NADPH + O2 -> 11,12-EET + H2O + NADP+  (cytosol)
   Genes: CYP3A43 or CYP2D6 or CYP3A5 or CYP2C18 or CYP2E1 or CYP2J2 or CYP19A1 or CYP1B1 or CYP2C9 or CYP2C8 or CYP1A1 or CYP1A2 or CYP4B1 or CYP2U1 or CYP3A4 or CYP3A7 or CYP2C19 or CYP2S1 or CYP4F11 or CYP4Z1 or CYP4F12 or CYP4X1 or CYP4F8 or CYP2B6 or CYP2F1 or CYP2A13 or CYP2A7 or CYP2A6

21. MAR00953, EC 3.3.2.9, 3.3.2.10
   11,12-EET + H2O -> 11,12-DHET  (cytosol)
   Genes: EPHX2 or EPHX1

22. MAR01065, EC 1.1.1.35, 1.3.3.6, 2.3.1.154, 2.3.1.16, 3.1.2.2, 4.2.1.17, 5.1.99.4, 6.2.1.-
   11,12-EET + ATP + CoA + 2 H2O + NAD+ + O2 -> 9,10-epoxy-(6Z,12Z)-octadecadienoic acid + acetyl-CoA + AMP + H2O2 + NADH + PPi  (cytosol)
   Genes: ACAA1 or HSD17B10 or HADHA or ACOX3 or ACOT7 or ACOT8 or ACOT2 or ECHS1 or SLC27A1 or HSD17B4 or BAAT or HADHB or HADH or SLC27A2 or SLC27A3 or AASDH or ACOX1 or ACSF2 or SLC27A4 or ACAA2 or ACSF3 or ACOT4 or ACOT1 or AMACR

23. MAR01066, EC 1.1.1.35, 1.3.3.6, 2.3.1.154, 2.3.1.16, 3.1.2.2, 4.2.1.17, 5.1.99.4, 6.2.1.-
   9,10-epoxy-(6Z,12Z)-octadecadienoic acid + ATP + CoA + 2 H2O + NAD+ + O2 -> 7,8-epoxy-(4Z,10Z)-hexadecadienoic acid + acetyl-CoA + AMP + 2 H+ + H2O2 + NADH + PPi  (cytosol)
   Genes: ACAA1 or HSD17B10 or HADHA or ACOX3 or ACOT7 or ACOT8 or ACOT2 or ECHS1 or SLC27A1 or HSD17B4 or BAAT or HADHB or HADH or SLC27A2 or SLC27A3 or AASDH or ACOX1 or ACSF2 or SLC27A4 or ACAA2 or ACSF3 or ACOT4 or ACOT1 or AMACR

24. MAR01067, EC 1.1.1.35, 1.3.3.6, 2.3.1.154, 2.3.1.16, 3.1.2.2, 4.2.1.17, 5.1.99.4, 6.2.1.-
   7,8-epoxy-(4Z,10Z)-hexadecadienoic acid + ATP + CoA + 2 H2O + NAD+ + O2 -> 5,6-epoxy-(8Z)-tetradecenoic acid + acetyl-CoA + AMP + H2O2 + NADH + PPi  (cytosol)
   Genes: ACAA1 or HSD17B10 or HADHA or ACOX3 or ACOT7 or ACOT8 or ACOT2 or ECHS1 or SLC27A1 or HSD17B4 or BAAT or HADHB or HADH or SLC27A2 or SLC27A3 or AASDH or ACOX1 or ACSF2 or SLC27A4 or ACAA2 or ACSF3 or ACOT4 or ACOT1 or AMACR

25. MAR00951, EC 1.14.14.1
   arachidonate + FADH2 + O2 -> 11,12-EET + FAD + H2O  (cytosol)
   Genes: CYP3A43 or CYP2D6 or CYP3A5 or CYP2C18 or CYP2E1 or CYP2J2 or CYP19A1 or CYP1B1 or CYP2C9 or CYP2C8 or CYP1A1 or CYP1A2 or CYP4B1 or CYP2U1 or CYP3A4 or CYP3A7 or CYP2C19 or CYP2S1 or CYP4F11 or CYP4Z1 or CYP4F12 or CYP4X1 or CYP4F8 or CYP2B6 or CYP2F1 or CYP2A13 or CYP2A7 or CYP2A6 or CYP3A7-CYP3A51P
   Evidence: PMID 8651708

26. MAR00954, EC 1.14.14.1
   arachidonate + H+ + NADPH + O2 -> 14,15-EET + H2O + NADP+  (cytosol)
   Genes: CYP3A43 or CYP2D6 or CYP3A5 or CYP2C18 or CYP2E1 or CYP2J2 or CYP19A1 or CYP1B1 or CYP2C9 or CYP2C8 or CYP1A1 or CYP1A2 or CYP4B1 or CYP2U1 or CYP3A4 or CYP3A7 or CYP2C19 or CYP2S1 or CYP4F11 or CYP4Z1 or CYP4F12 or CYP4X1 or CYP4F8 or CYP2B6 or CYP2F1 or CYP2A13 or CYP2A7 or CYP2A6

27. MAR00957, EC 3.3.2.9, 3.3.2.10
   14,15-EET + H2O -> 14,15-DHET  (cytosol)
   Genes: EPHX2 or EPHX1

28. MAR01068, EC 1.1.1.35, 1.3.3.6, 2.3.1.154, 2.3.1.16, 3.1.2.2, 4.2.1.17, 5.1.99.4, 6.2.1.-
   14,15-EET + ATP + CoA + 2 H2O + NAD+ + O2 -> 12,13-epoxy-(6Z,9Z)-octadecadienoic acid + acetyl-CoA + AMP + H2O2 + NADH + PPi  (cytosol)
   Genes: ACAA1 or HSD17B10 or HADHA or ACOX3 or ACOT7 or ACOT8 or ACOT2 or ECHS1 or SLC27A1 or HSD17B4 or BAAT or HADHB or HADH or SLC27A2 or SLC27A3 or AASDH or ACOX1 or ACSF2 or SLC27A4 or ACAA2 or ACSF3 or ACOT4 or ACOT1 or AMACR

29. MAR01069, EC 1.1.1.35, 1.3.3.6, 2.3.1.154, 2.3.1.16, 3.1.2.2, 4.2.1.17, 5.1.99.4, 6.2.1.-
   12,13-epoxy-(6Z,9Z)-octadecadienoic acid + ATP + CoA + 2 H2O + NAD+ + O2 -> 10,11-epoxy-(4Z,7Z)-hexadecadienoic acid + acetyl-CoA + AMP + 2 H+ + H2O2 + NADH + PPi  (cytosol)
   Genes: ACAA1 or HSD17B10 or HADHA or ACOX3 or ACOT7 or ACOT8 or ACOT2 or ECHS1 or SLC27A1 or HSD17B4 or BAAT or HADHB or HADH or SLC27A2 or SLC27A3 or AASDH or ACOX1 or ACSF2 or SLC27A4 or ACAA2 or ACSF3 or ACOT4 or ACOT1 or AMACR

30. MAR01070, EC 1.1.1.35, 1.3.3.6, 2.3.1.154, 2.3.1.16, 3.1.2.2, 4.2.1.17, 5.1.99.4, 6.2.1.-
   10,11-epoxy-(4Z,7Z)-hexadecadienoic acid + ATP + CoA + H+ + 2 H2O + NAD+ + O2 -> 8,9-epoxy-(5Z)-tetradecenoic acid + acetyl-CoA + AMP + H2O2 + NADH + PPi  (cytosol)
   Genes: ACAA1 or HSD17B10 or HADHA or ACOX3 or ACOT7 or ACOT8 or ACOT2 or ECHS1 or SLC27A1 or HSD17B4 or BAAT or HADHB or HADH or SLC27A2 or SLC27A3 or AASDH or ACOX1 or ACSF2 or SLC27A4 or ACAA2 or ACSF3 or ACOT4 or ACOT1 or AMACR

31. MAR00955, EC 1.14.14.1
   arachidonate + FADH2 + O2 -> 14,15-EET + FAD + H2O  (cytosol)
   Genes: CYP3A43 or CYP2D6 or CYP3A5 or CYP2C18 or CYP2E1 or CYP2J2 or CYP19A1 or CYP1B1 or CYP2C9 or CYP2C8 or CYP1A1 or CYP1A2 or CYP4B1 or CYP2U1 or CYP3A4 or CYP3A7 or CYP2C19 or CYP2S1 or CYP4F11 or CYP4Z1 or CYP4F12 or CYP4X1 or CYP4F8 or CYP2B6 or CYP2F1 or CYP2A13 or CYP2A7 or CYP2A6 or CYP3A7-CYP3A51P
   Evidence: PMID 8651708

32. MAR00956, EC 1.14.14.1
   arachidonate + FADH2 + O2 -> 14,15-EET + FAD + H2O  (endoplasmic reticulum)
   Genes: CYP3A43 or CYP2D6 or CYP3A5 or CYP2C18 or CYP2E1 or CYP2J2 or CYP19A1 or CYP1B1 or CYP2C9 or CYP2C8 or CYP1A1 or CYP1A2 or CYP4B1 or CYP2U1 or CYP3A4 or CYP3A7 or CYP2C19 or CYP2S1 or CYP4F11 or CYP4Z1 or CYP4F12 or CYP4X1 or CYP4F8 or CYP2B6 or CYP2F1 or CYP2A13 or CYP2A7 or CYP2A6 or CYP3A7-CYP3A51P
   Evidence: PMID 8651708

33. MAR00958, EC 1.13.11.34
   arachidonate + O2 -> 5(S)-HPETE  (cytosol)
   Genes: ALOX5
   Evidence: PMID 3118366, 3164719, 3006030

34. MAR00959, EC 1.13.11.34
   5(S)-HPETE -> H2O + leukotriene A4  (cytosol)
   Genes: ALOX5
   Evidence: PMID 3164719, 3118366, 3006030

35. MAR00960, EC 1.11.1.9
   5(S)-HPETE + 2 GSH -> 5(S)-HETE + GSSG + H2O  (cytosol)
   Genes: GPX7 or PRDX6 or GPX8 or GPX4 or GPX2 or GPX6 or GPX3 or GPX5 or GPX1

36. MAR00961, EC 1.13.11.31
   5(S)-HETE + 2 H+ + O2 -> H2O + leukotriene B4  (cytosol)
   Genes: ALOX12
   Evidence: PMID 1326548, 7929234

37. Carbonyl Reductase (NADPH) (MAR03886), EC 1.1.1.184
   leukotriene B4 + NADP+ <-> 5-oxo-12-HETE + H+ + NADPH  (cytosol)
   Genes: CBR1 or CBR3
   Evidence: PMID 1326548, 7929234

38. MAR00979
   5-oxo-12-HETE <-> 5-oxo-6-trans-LTB4  (cytosol)
   Evidence: PMID 1326548, 7929234

39. MAR00980, EC 1.1.1.184
   5,12-DiHETE + NADP+ <-> 5-oxo-12-HETE + H+ + NADPH  (cytosol)
   Genes: DHRS4 or CBR1 or CBR3
   Evidence: PMID 7929234, 1326548

40. Leukotriene-B4 20-Monooxygenase (MAR03909), EC 1.14.13.30
   H+ + leukotriene B4 + NADPH + O2 -> 5,12,20-TriHETE + H2O + NADP+  (cytosol)
   Evidence: PMID 10224163, 2377602, 9837935

41. MAR00969, EC 1.14.13.30
   5(S)-HETE + H+ + NADPH + O2 -> 20-hydroxy-5S-HETE + H2O + NADP+  (cytosol)
   Genes: CYP4F11 or CYP4F22 or CYP4F2 or CYP4F8 or CYP4F3
   Evidence: PMID 7929234, 1326548

42. MAR00971, EC 1.13.11.34
   5(S)-HETE + 2 H+ + O2 -> 5,15-DiHETE + H2O  (cytosol)
   Genes: ALOX5
   Evidence: PMID 1326548, 7929234

43. MAR00973, EC 1.1.1.184
   5(S)-HETE + NADP+ <-> 5-oxo-ETE + H+ + NADPH  (cytosol)
   Genes: DHRS4 or CBR1 or CBR3
   Evidence: PMID 1326548, 7929234

44. MAR00976, EC 1.13.11.31
   5-oxo-ETE + 2 H+ + O2 -> 5-oxo-12-HETE + H2O  (cytosol)
   Genes: ALOX12
   Evidence: PMID 7929234, 1326548

45. Arachidonate 12-Lipoxygenase (MAR03932), EC 1.13.11.31
   2 5-oxo-ETE + O2 -> 2 5-oxo-12-HETE  (cytosol)
   Genes: ALOX12
   Evidence: PMID 1326548, 7929234

46. MAR00963, EC 1.11.1.9
   5(S)-HPETE + 2 GSH -> 5(S)-HETE + GSSG + H2O  (mitochondria)
   Genes: GPX7 or PRDX6 or GPX8 or GPX4 or GPX2 or GPX6 or GPX3 or GPX5 or GPX1

47. MAR00964, EC 1.13.11.31
   5(S)-HETE + 2 H+ + O2 -> H2O + leukotriene B4  (mitochondria)
   Genes: ALOX12
   Evidence: PMID 1326548, 7929234

48. Carbonyl Reductase (NADPH) (MAR03887), EC 1.1.1.184
   leukotriene B4 + NADP+ <-> H+ + NADPH + 5-oxo-12-HETE  (mitochondria)
   Genes: DHRS4
   Evidence: PMID 1326548, 7929234

49. Carbonyl Reductase (NADPH) (MAR03894), EC 1.1.1.184
   5(S)-HETE + NADP+ <-> H+ + NADPH + 5-oxo-ETE  (mitochondria)
   Genes: DHRS4
   Evidence: PMID 1326548, 7929234

50. Arachidonate 12-Lipoxygenase (MAR03934), EC 1.13.11.31
   O2 + 2 5-oxo-ETE -> 2 5-oxo-12-HETE  (mitochondria)
   Evidence: PMID 1326548, 7929234

51. MAR00967, EC 1.13.11.31
   5(S)-HETE + 2 H+ + O2 -> H2O + leukotriene B4  (endoplasmic reticulum)
   Genes: ALOX12
   Evidence: PMID 1326548, 7929234

52. MAR00981, EC 1.14.13.30
   5,12-DiHETE + H+ + NADPH + O2 -> 5,12,20-TriHETE + H2O + NADP+  (cytosol)
   Genes: CYP4F11 or CYP4F22 or CYP4F2 or CYP4F8 or CYP4F3
   Evidence: PMID 9837935, 2377602, 10224163

53. MAR00983, EC 1.13.11.33
   arachidonate + O2 -> 15(S)-HPETE  (cytosol)
   Genes: ALOX15 or ALOX15B

54. MAR00991, EC 1.14.14.1
   15(S)-HPETE <-> 15H-11,12-EETA  (cytosol)
   Genes: CYP3A43 or CYP2D6 or CYP3A5 or CYP2C18 or CYP2E1 or CYP2J2 or CYP19A1 or CYP1B1 or CYP2C9 or CYP2C8 or CYP1A1 or CYP1A2 or CYP4B1 or CYP2U1 or CYP3A4 or CYP3A7 or CYP2C19 or CYP2S1 or CYP4F11 or CYP4Z1 or CYP4F12 or CYP4X1 or CYP4F8 or CYP2B6 or CYP2F1 or CYP2A13 or CYP2A7 or CYP2A6

55. MAR00992, EC 1.14.14.1
   11,12,15-THETA <-> 15H-11,12-EETA + H2O  (cytosol)
   Genes: CYP3A43 or CYP2D6 or CYP3A5 or CYP2C18 or CYP2E1 or CYP2J2 or CYP19A1 or CYP1B1 or CYP2C9 or CYP2C8 or CYP1A1 or CYP1A2 or CYP4B1 or CYP2U1 or CYP3A4 or CYP3A7 or CYP2C19 or CYP2S1 or CYP4F11 or CYP4Z1 or CYP4F12 or CYP4X1 or CYP4F8 or CYP2B6 or CYP2F1 or CYP2A13 or CYP2A7 or CYP2A6

56. MAR00993, EC 1.14.14.1
   11h-14,15-EETA <-> 15(S)-HPETE  (cytosol)
   Genes: CYP3A43 or CYP2D6 or CYP3A5 or CYP2C18 or CYP2E1 or CYP2J2 or CYP19A1 or CYP1B1 or CYP2C9 or CYP2C8 or CYP1A1 or CYP1A2 or CYP4B1 or CYP2U1 or CYP3A4 or CYP3A7 or CYP2C19 or CYP2S1 or CYP4F11 or CYP4Z1 or CYP4F12 or CYP4X1 or CYP4F8 or CYP2B6 or CYP2F1 or CYP2A13 or CYP2A7 or CYP2A6

57. MAR01010, EC 1.13.11.31
   14,15-DiHETE <-> 15(S)-HPETE  (cytosol)
   Genes: ALOX12
   Evidence: PMID 10224163

58. MAR01015, EC 1.13.11.34
   15(S)-HPETE + O2 -> 5,6-epoxytetraene + H2O2  (cytosol)
   Genes: ALOX5
   Evidence: PMID 9870464, 11323741

59. MAR01020, EC 3.3.2.9, 3.3.2.10
   5,6-epoxytetraene + H2O <-> lipoxin B4  (cytosol)
   Genes: EPHX2 or EPHX1
   Evidence: PMID 11323741, 9870464

60. MAR01025, EC 3.3.2.9, 3.3.2.10
   5,6-epoxytetraene + H2O <-> lipoxin A4  (cytosol)
   Genes: EPHX2 or EPHX1
   Evidence: PMID 9870464, 11323741

61. MAR00985, EC 1.13.11.33
   arachidonate + O2 -> 15(S)-HPETE  (nucleus)
   Genes: ALOX15 or ALOX15B

62. MAR01011, EC 1.13.11.31
   14,15-DiHETE <-> 15(S)-HPETE  (nucleus)
   Genes: ALOX12
   Evidence: PMID 10224163

63. MAR01016, EC 1.13.11.34
   15(S)-HPETE + O2 -> 5,6-epoxytetraene + H2O2  (nucleus)
   Genes: ALOX5
   Evidence: PMID 9870464, 11323741

64. MAR01021, EC 3.3.2.9, 3.3.2.10
   5,6-epoxytetraene + H2O <-> lipoxin B4  (nucleus)
   Genes: EPHX2 or EPHX1
   Evidence: PMID 11323741, 9870464

65. MAR01026, EC 3.3.2.9, 3.3.2.10
   5,6-epoxytetraene + H2O <-> lipoxin A4  (nucleus)
   Genes: EPHX2 or EPHX1
   Evidence: PMID 9870464, 11323741

66. MAR00986, EC 1.13.11.33
   arachidonate + O2 -> 15(S)-HPETE  (endoplasmic reticulum)
   Genes: ALOX15 or ALOX15B

67. MAR01017, EC 1.13.11.34
   15(S)-HPETE + O2 -> 5,6-epoxytetraene + H2O2  (endoplasmic reticulum)
   Genes: ALOX5
   Evidence: PMID 9870464, 11323741

68. MAR01022, EC 3.3.2.9, 3.3.2.10
   5,6-epoxytetraene + H2O <-> lipoxin B4  (endoplasmic reticulum)
   Genes: EPHX2 or EPHX1
   Evidence: PMID 11323741, 9870464

69. MAR01027, EC 3.3.2.9, 3.3.2.10
   5,6-epoxytetraene + H2O <-> lipoxin A4  (endoplasmic reticulum)
   Genes: EPHX2 or EPHX1
   Evidence: PMID 9870464, 11323741

70. MAR00994, EC 1.14.14.1
   11,14,15-THETA <-> 11h-14,15-EETA + H2O  (cytosol)
   Genes: CYP3A43 or CYP2D6 or CYP3A5 or CYP2C18 or CYP2E1 or CYP2J2 or CYP19A1 or CYP1B1 or CYP2C9 or CYP2C8 or CYP1A1 or CYP1A2 or CYP4B1 or CYP2U1 or CYP3A4 or CYP3A7 or CYP2C19 or CYP2S1 or CYP4F11 or CYP4Z1 or CYP4F12 or CYP4X1 or CYP4F8 or CYP2B6 or CYP2F1 or CYP2A13 or CYP2A7 or CYP2A6

71. MAR00995, EC 1.14.99.1
   arachidonate + H+ + NADPH + O2 -> 15(R)-HETE + H2O + NADP+  (cytosol)
   Genes: PTGS2 or PTGS1

72. MAR00998, EC 1.13.11.34
   15(R)-HETE + O2 -> (5S,6S)-epoxy-(15R)-hydroxy-ETE + H2O  (cytosol)
   Genes: ALOX5
   Evidence: PMID 11323741, 11323741, 9870464

73. MAR01002, EC 3.3.2.9, 3.3.2.10
   (5S,6S)-epoxy-(15R)-hydroxy-ETE + H2O <-> 15-epi-lipoxin A4  (cytosol)
   Genes: EPHX2 or EPHX1
   Evidence: PMID 11323741, 9870464, 11323741

74. MAR01006, EC 3.3.2.9, 3.3.2.10
   (5S,6S)-epoxy-(15R)-hydroxy-ETE + H2O <-> 15-epi-lipoxin B4  (cytosol)
   Genes: EPHX2 or EPHX1
   Evidence: PMID 11323741, 11323741, 9870464

75. MAR00997, EC 1.14.99.1
   arachidonate + H+ + NADPH + O2 -> 15(R)-HETE + H2O + NADP+  (endoplasmic reticulum)
   Genes: PTGS2 or PTGS1

76. MAR01000, EC 1.13.11.34
   15(R)-HETE + O2 -> (5S,6S)-epoxy-(15R)-hydroxy-ETE + H2O  (endoplasmic reticulum)
   Genes: ALOX5
   Evidence: PMID 11323741, 11323741, 9870464

77. MAR01004, EC 3.3.2.9, 3.3.2.10
   (5S,6S)-epoxy-(15R)-hydroxy-ETE + H2O <-> 15-epi-lipoxin A4  (endoplasmic reticulum)
   Genes: EPHX2 or EPHX1
   Evidence: PMID 11323741, 9870464, 11323741

78. MAR01008, EC 3.3.2.9, 3.3.2.10
   (5S,6S)-epoxy-(15R)-hydroxy-ETE + H2O <-> 15-epi-lipoxin B4  (endoplasmic reticulum)
   Genes: EPHX2 or EPHX1
   Evidence: PMID 11323741, 11323741, 9870464

79. MAR01013, EC 1.13.11.34
   14,15-DiHETE + 2 H+ + O2 -> H2O + lipoxin B4  (cytosol)
   Genes: ALOX5
   Evidence: PMID 9870464, 11323741

80. MAR01014, EC 1.13.11.34
   14,15-DiHETE + 2 H+ + O2 -> H2O + lipoxin B4  (nucleus)
   Genes: ALOX5
   Evidence: PMID 9870464, 11323741

81. MAR01029, EC 1.13.11.31
   arachidonate + O2 -> 12(S)-HPETE  (cytosol)
   Genes: ALOX12

82. MAR01037, EC 1.13.11.31
   12(S)-HPETE + 2 GSH -> 12(S)-HETE + GSSG + H2O  (cytosol)
   Genes: ALOX12

83. MAR01040
   12(S)-HETE + NADP+ -> 12-oxoETE + H+ + NADPH  (cytosol)

84. MAR01071, EC 1.14.13.30
   12(S)-HETE + H+ + NADPH + O2 -> 12,20-diHETE + H2O + NADP+  (cytosol)
   Genes: CYP4F11 or CYP4F22 or CYP4F2 or CYP4F8 or CYP4F3
   Evidence: PMID 3040745

85. MAR01073, EC 1.13.11.31
   12(S)-HETE + 2 H+ + O2 -> 11,12-dihydroxy-(5E,7E,9E,14Z)-eicosatetraenoate + H2O  (cytosol)
   Genes: ALOX12

86. MAR01074, EC 1.3.1.-
   12(S)-HETE + H+ + NADH <-> 12-hetre + NAD+  (cytosol)
   Genes: PTGR1 or HSD17B12 or TECRL

87. MAR01075, EC 1.13.11.34
   12(S)-HETE + 2 H+ + O2 -> H2O + leukotriene B4  (cytosol)
   Genes: ALOX5
   Evidence: PMID 9837935, 2377602, 10224163

88. MAR01041, EC 5.4.4.-
   12(S)-HPETE <-> hepoxilin B3  (cytosol)

89. MAR01042
   H2O + hepoxilin B3 <-> trioxilin B3  (cytosol)

90. MAR01043, EC 1.11.1.9
   12(S)-HPETE <-> hepoxilin A3  (cytosol)
   Genes: GPX7 or PRDX6 or GPX8 or GPX4 or GPX2 or GPX6 or GPX3 or GPX5 or GPX1
   Evidence: PMID 9837935, 3942774, 2377602, 10224163

91. MAR01050, EC 2.5.1.18
   GSH + hepoxilin A3 <-> hepoxilin A3-c  (cytosol)
   Genes: MGST1 or GSTO2 or GSTP1 or MGST2 or GSTT2 or GSTZ1 or GSTT2B or GSTM1 or GSTM5 or GSTM3 or MGST3 or PTGES or GSTO1 or HPGDS or GSTM4 or GSTA4 or GSTA3 or GSTA5 or GSTK1 or GSTM2 or GSTA1 or GSTA2
   Evidence: PMID 9755286

92. MAR01055, EC 3.3.2.9, 3.3.2.10
   H2O + hepoxilin A3 <-> trioxilin A3  (cytosol)
   Genes: EPHX2 or EPHX1
   Evidence: PMID 3942774

93. MAR01059, EC 1.14.13.30
   H+ + hepoxilin A3 + NADPH + O2 -> 20-OH-hepoxilin A3 + H2O + NADP+  (cytosol)
   Genes: CYP4F11 or CYP4F22 or CYP4F2 or CYP4F8 or CYP4F3
   Evidence: PMID 9837935, 2377602, 10224163

94. MAR01030, EC 1.13.11.31
   arachidonate + O2 -> 12(S)-HPETE  (extracellular)
   Genes: ALOX12

95. MAR01045, EC 1.11.1.9
   12(S)-HPETE <-> hepoxilin A3  (extracellular)
   Genes: GPX7 or PRDX6 or GPX8 or GPX4 or GPX2 or GPX6 or GPX3 or GPX5 or GPX1
   Evidence: PMID 9837935, 3942774, 2377602, 10224163

96. MAR01033, EC 1.13.11.31
   arachidonate + O2 -> 12(S)-HPETE  (endoplasmic reticulum)
   Genes: ALOX12

97. MAR01039, EC 1.13.11.31
   12(S)-HPETE + 2 GSH -> 12(S)-HETE + GSSG + H2O  (endoplasmic reticulum)
   Genes: ALOX12

98. MAR01072, EC 1.14.13.30
   12(S)-HETE + H+ + NADPH + O2 -> 12,20-diHETE + H2O + NADP+  (endoplasmic reticulum)
   Genes: CYP4F11 or CYP4F22 or CYP4F2 or CYP4F8 or CYP4F3
   Evidence: PMID 3040745

99. MAR01077, EC 1.13.11.34
   12(S)-HETE + 2 H+ + O2 -> H2O + leukotriene B4  (endoplasmic reticulum)
   Genes: ALOX5
   Evidence: PMID 9837935, 2377602, 10224163

100. MAR01049, EC 1.11.1.9
   12(S)-HPETE <-> hepoxilin A3  (endoplasmic reticulum)
   Genes: GPX7 or PRDX6 or GPX8 or GPX4 or GPX2 or GPX6 or GPX3 or GPX5 or GPX1
   Evidence: PMID 9837935, 3942774, 2377602, 10224163

101. MAR01057, EC 3.3.2.9, 3.3.2.10
   H2O + hepoxilin A3 <-> trioxilin A3  (endoplasmic reticulum)
   Genes: EPHX2 or EPHX1
   Evidence: PMID 3942774

102. MAR01061, EC 1.14.13.30
   H+ + hepoxilin A3 + NADPH + O2 -> 20-OH-hepoxilin A3 + H2O + NADP+  (endoplasmic reticulum)
   Genes: CYP4F11 or CYP4F22 or CYP4F2 or CYP4F8 or CYP4F3
   Evidence: PMID 9837935, 2377602, 10224163

103. MAR01062, EC 1.13.11.31
   arachidonate + O2 -> 8(S)-HPETE  (cytosol)
   Genes: ALOX12

104. MAR01063, EC 1.13.11.31
   8(S)-HPETE + 2 GSH -> 8(S)-HETE + GSSG + H2O  (cytosol)
   Genes: ALOX12

105. MAR01064, EC 1.13.11.31
   arachidonate + O2 -> (11R)-HPETE  (cytosol)
   Genes: ALOX12

106. MAR03015, EC 3.1.2.2, 3.1.2.22
   arachidonyl-CoA + H2O -> arachidonate + CoA + H+  (peroxisome)
   Genes: ACOT7 or ACOT2 or PPT1 or BAAT or ACOT4 or ACOT1 or ACOT6 or PPT2 or EGFL8
   Evidence: PMID 10092594, 6151837

107. MAR00987, EC 1.13.11.33
   arachidonate + O2 -> 15(S)-HPETE  (peroxisome)
   Genes: ALOX15 or ALOX15B

108. MAR01018, EC 1.13.11.34
   15(S)-HPETE + O2 -> 5,6-epoxytetraene + H2O2  (peroxisome)
   Genes: ALOX5
   Evidence: PMID 9870464, 11323741

109. MAR01023, EC 3.3.2.9, 3.3.2.10
   5,6-epoxytetraene + H2O <-> lipoxin B4  (peroxisome)
   Genes: EPHX2 or EPHX1
   Evidence: PMID 11323741, 9870464

110. MAR01028, EC 3.3.2.9, 3.3.2.10
   5,6-epoxytetraene + H2O <-> lipoxin A4  (peroxisome)
   Genes: EPHX2 or EPHX1
   Evidence: PMID 9870464, 11323741

111. MAR00996, EC 1.14.99.1
   arachidonate + H+ + NADPH + O2 -> 15(R)-HETE + H2O + NADP+  (peroxisome)
   Genes: PTGS2 or PTGS1

112. MAR00999, EC 1.13.11.34
   15(R)-HETE + O2 -> (5S,6S)-epoxy-(15R)-hydroxy-ETE + H2O  (peroxisome)
   Genes: ALOX5
   Evidence: PMID 11323741, 11323741, 9870464

113. MAR01003, EC 3.3.2.9, 3.3.2.10
   (5S,6S)-epoxy-(15R)-hydroxy-ETE + H2O <-> 15-epi-lipoxin A4  (peroxisome)
   Genes: EPHX2 or EPHX1
   Evidence: PMID 11323741, 9870464, 11323741

114. MAR01007, EC 3.3.2.9, 3.3.2.10
   (5S,6S)-epoxy-(15R)-hydroxy-ETE + H2O <-> 15-epi-lipoxin B4  (peroxisome)
   Genes: EPHX2 or EPHX1
   Evidence: PMID 11323741, 11323741, 9870464

115. MAR01034, EC 1.13.11.31
   arachidonate + O2 -> 12(S)-HPETE  (peroxisome)
   Genes: ALOX12

116. MAR01048, EC 1.11.1.9
   12(S)-HPETE <-> hepoxilin A3  (peroxisome)
   Genes: GPX7 or PRDX6 or GPX8 or GPX4 or GPX2 or GPX6 or GPX3 or GPX5 or GPX1
   Evidence: PMID 9837935, 3942774, 2377602, 10224163

117. MAR01054, EC 2.5.1.18
   GSH + hepoxilin A3 <-> hepoxilin A3-c  (peroxisome)
   Genes: MGST1 or GSTO2 or GSTP1 or MGST2 or GSTT2 or GSTZ1 or GSTT2B or GSTM1 or GSTM5 or GSTM3 or MGST3 or PTGES or GSTO1 or HPGDS or GSTM4 or GSTA4 or GSTA3 or GSTA5 or GSTK1 or GSTM2 or GSTA1 or GSTA2
   Evidence: PMID 9755286

118. MAR01058, EC 3.3.2.9, 3.3.2.10
   H2O + hepoxilin A3 <-> trioxilin A3  (peroxisome)
   Genes: EPHX2 or EPHX1
   Evidence: PMID 3942774

Genes: CYP3A43, CYP2D6, CYP3A5, CYP2C18, CYP2E1, CYP2J2, CYP19A1, CYP1B1, CYP2C9, CYP2C8, CYP1A1, CYP1A2, CYP4B1, CYP2U1, CYP3A4, CYP3A7, CYP2C19, CYP2S1, CYP4F11, CYP4Z1, CYP4F12, CYP4X1, CYP4F8, CYP2B6, CYP2F1, CYP2A13, CYP2A7, CYP2A6, CYP3A7-CYP3A51P, CYP4A22, CYP4A11, EPHX2, EPHX1, ALOX5, GPX7, PRDX6, GPX8, GPX4, GPX2, GPX6, GPX3, GPX5, GPX1, ALOX12, CYP4F22, CYP4F2, CYP4F3, DHRS4, CBR1, CBR3, ALOX15, ALOX15B, PTGS2, PTGS1, MGST1, GSTO2, GSTP1, MGST2, GSTT2, GSTZ1, GSTT2B, GSTM1, GSTM5, GSTM3, MGST3, PTGES, GSTO1, HPGDS, GSTM4, GSTA4, GSTA3, GSTA5, GSTK1, GSTM2, GSTA1, GSTA2, ACAA1, HSD17B10, HADHA, ACOX3, ACOT7, ACOT8, ACOT2, ECHS1, SLC27A1, HSD17B4, BAAT, HADHB, HADH, SLC27A2, SLC27A3, AASDH, ACOX1, ACSF2, SLC27A4, ACAA2, ACSF3, ACOT4, ACOT1, AMACR, PTGR1, HSD17B12, TECRL, PPT1, ACOT6, PPT2, EGFL8